StreptococcusAgalactiae.mdl (vicru93/Community-scale-metabolic-modelling-in-AD): genome-scale metabolic model of an organism or community that the file does not name
File StreptococcusAgalactiae.mdl.xml in the GitHub repository vicru93/Community-scale-metabolic-modelling-in-AD.

The model has 991 reactions, 948 metabolites and 1137 genes. Metabolites by compartment: cytosol 858, extracellular space 90.
The model file names no subsystems; reactions are grouped by the subsystem or pathway that their identifiers have in BiGG, VMH, KEGG or MetaCyc, so a group may be only a fragment of its pathway.

Subsystems (reactions, genes):
- Reactions with no subsystem: 115, 268
- Exchange and demand reactions: 92, 0
- Purine metabolism: 67, 77
- Pyrimidine metabolism: 60, 72
- Transport: 43, 106
- Fatty acid biosynthesis: 39, 31
- Glycerophospholipid metabolism: 37, 21
- Transport, Inner Membrane: 24, 64
- Glycolysis / Gluconeogenesis: 20, 47
- Glycine, serine and threonine metabolism: 20, 38
- Cysteine and methionine metabolism: 18, 21
- Phenylalanine, tyrosine and tryptophan biosynthesis: 18, 17
- Porphyrin and chlorophyll metabolism: 16, 2
- Folate biosynthesis: 14, 14
- Galactose metabolism: 14, 22
- Amino sugar and nucleotide sugar metabolism: 14, 22
- Pentose phosphate pathway: 14, 33
- Alanine, aspartate and glutamate metabolism: 13, 32
- Fatty acid elongation: 12, 2
- Pantothenate and CoA biosynthesis: 12, 16
- Pentose and glucuronate interconversions: 12, 18
- Nicotinate and nicotinamide metabolism: 12, 16
- Transport, extracellular: 12, 16
- Arginine and proline metabolism: 11, 38
- One carbon pool by folate: 10, 12
- Pyruvate metabolism: 10, 19
- Ubiquinone and other terpenoid-quinone biosynthesis: 10, 4
- Histidine metabolism: 10, 0
- Peptidoglycan biosynthesis: 9, 11
- Lysine biosynthesis: 9, 3
- Riboflavin metabolism: 9, 7
- Transport, Outer Membrane Porin: 9, 9
- Alternate Carbon Metabolism: 8, 16
- Terpenoid backbone biosynthesis: 8, 12
- Cofactor and Prosthetic Group Biosynthesis: 8, 2
- Murein Recycling: 7, 10
- Thiamine metabolism: 7, 8
- Cell Envelope Biosynthesis: 7, 11
- Valine, leucine and isoleucine biosynthesis: 7, 2
- biotin biosynthesis I: 7, 10
- Streptomycin biosynthesis: 6, 14
- Oxidative Phosphorylation: 6, 10
- Inorganic Ion Transport and Metabolism: 6, 54
- Starch and sucrose metabolism: 5, 10
- Valine, leucine and isoleucine degradation: 5, 4
- Vitamin B6 metabolism: 5, 8
- Glutathione metabolism: 4, 5
- Methane metabolism: 4, 6
- Glycerolipid metabolism: 4, 13
- superpathway of chorismate metabolism: 4, 1
- Butanoate metabolism: 4, 5
- Fructose and mannose metabolism: 3, 9
- Phenylalanine metabolism: 3, 10
- Carbon fixation in photosynthetic organisms: 3, 9
- Glyoxylate and dicarboxylate metabolism: 3, 3
- Propanoate metabolism: 3, 7
- D-Glutamine and D-glutamate metabolism: 3, 6
- Benzoate degradation: 2, 3
- Amino Acid Metabolism: 2, 4
- Cysteine Metabolism: 2, 4
- Taurine and hypotaurine metabolism: 2, 4
- Inositol phosphate metabolism: 2, 2
- Fatty Acid Degradation: 2, 2
- Lipoic acid metabolism: 2, 4
- Murein Biosynthesis: 2, 6
- Biotin metabolism: 2, 1
- Nitrogen metabolism: 2, 2
- Fatty acid activation: 2, 2
- D-Alanine metabolism: 2, 4
- Sulfur metabolism: 2, 1
- long-chain fatty acid activation: 2, 2
- Transport, Nuclear: 2, 0
- Biosynthesis of siderophore group nonribosomal peptides: 1, 2
- S-adenosyl-L-methionine cycle I: 1, 1
- (aminomethyl)phosphonate degradation: 1, 2
- 2-deoxy-D-glucose 6-phosphate degradation: 1, 1
- Selenoamino acid metabolism: 1, 4
- glycerol degradation I: 1, 4
- Peptidoglycan Metabolism: 1, 2
- Synthesis and degradation of ketone bodies: 1, 2
- Purine and Pyrimidine Biosynthesis: 1, 2
- superoxide radicals degradation: 1, 2
- Ascorbate and aldarate metabolism: 1, 2
- rubber biosynthesis: 1, 2
- glycerol degradation V: 1, 5
- Methionine Metabolism: 1, 2
- superpathway of methylglyoxal degradation: 1, 2
- aerobic respiration I (cytochrome c): 1, 4
- enterobacterial common antigen biosynthesis: 1, 2
- phenylmercury acetate degradation: 1, 1
- L-methionine salvage from L-homocysteine: 1, 2
- Nucleotide Metabolism: 1, 2
- Lipopolysaccharide biosynthesis: 1, 6
- 9-decynoate biosynthesis: 1, 6
- sedoheptulose bisphosphate bypass: 1, 2
- Transport, periplasmatic: 1, 7
- base-degraded thiamine salvage: 1, 1
- pyruvate fermentation to acetate and lactate I: 1, 7
- L-ascorbate degradation I (bacterial, anaerobic): 1, 6
- ATP biosynthesis: 1, 16
- thiamine diphosphate biosynthesis I (E. coli): 1, 2
- thioredoxin pathway: 1, 4
- thiazole biosynthesis I (facultative anaerobic bacteria): 1, 2
- glycogen degradation I: 1, 2
- thiazole component of thiamine diphosphate biosynthesis I: 1, 3
- Lysine degradation: 1, 0
- Tryptophan metabolism: 1, 0
- Nucleotide Salvage Pathway: 1, 0
- aminopropanol phosphate biosynthesis II: 1, 0
- L-lysine degradation VII: 1, 0
- iron reduction and absorption: 1, 0
- Valine, leucine, and isoleucine metabolism: 1, 0
- poly(ribitol phosphate) wall teichoic acid biosynthesis I (B. subtilis): 1, 0
- L-lysine biosynthesis I: 1, 0
- Teichoic acid biosynthesis: 1, 0
- superpathway of phospholipid biosynthesis I (bacteria): 1, 0
- Citrate cycle (TCA cycle): 1, 0
- NAD de novo biosynthesis IV (anaerobic): 1, 0

Biomass reaction GramNegativeBiomass: 0.0185166 DNA + 0.520917 Protein + 0.0580167 mRNA + 0.00665309 CoA + 0.00665309 ACP + 0.00665309 NAD + 0.00665309 NADP + 0.00665309 K+ + 0.00665309 Mg + 0.00665309 fe3 + 0.00665309 Ca2+ + 0.00665309 Cl- + 0.00665309 Co2+ + 0.00665309 Cu2+ + 0.00665309 FAD + 0.00665309 Fe2+ + 0.00665309 Mn2+ + 0.00665309 Sulfate + 0.00665309 Zn2+ + 0.00665309 Pyridoxal phosphate + 0.00665309 Riboflavin + 0.00665309 S-Adenosyl-L-methionine + 0.00665309 10-Formyltetrahydrofolate + 0.00665309 Tetrahydrofolate + 0.00665309 5-Methyltetrahydrofolate + 0.00665309 GSH + 0.00665309 Heme + 0.00665309 Siroheme + 0.00665309 Spermidine + 0.00665309 Putrescine + 0.00665309 TPP + 0.00665309 Ubiquinone-8 + 0.00665309 2-Demethylmenaquinone 8 + 0.00665309 Menaquinone 8 + 0.00665309 Calomide + 0.00665309 BIOT + 0.00665309 FMN + 0.00665309 UDP-N-acetylglucosamine + 0.0225795 Stearoylcardiolipin (B. subtilis) + 0.0225795 Phosphatidylglycerol dioctadecanoyl + 0.0225795 phosphatidylethanolamine dioctadecanoyl + 0.00300115 Stearoyllipoteichoic acid (n=24), linked, unsubstituted + 0.00300115 Stearoyllipoteichoic acid (n=24), linked, glucose substituted + 0.00300115 Stearoyllipoteichoic acid (n=24), linked, N-acetyl-D-glucosamine + 0.00300115 Stearoyllipoteichoic acid (n=24), linked, D-alanine substituted + 0.00300115 glycerol teichoic acid (n=45), linked, unsubstituted + 0.00300115 glycerol teichoic acid (n=45), linked, D-ala substituted + 0.00300115 glycerol teichoic acid (n=45), linked, glucose substituted + 0.00300115 tcam + 0.00300115 Bactoprenyl diphosphate + 0.00300115 Peptidoglycan polymer (n subunits) + 40 ATP + 40 H2O => 0.00665309 apo-ACP + 39.9933 Phosphate + 0.00665309 Dimethylbenzimidazole + 0.00665309 Cobinamide + 0.0120046 Peptidoglycan polymer (n-1 subunits) + 40 ADP + 40 H+ + Biomass